Model Exported from COBRA Toolbox (emilpaulitz/PCM): Tyrosine metabolism
Organism: an organism or community that the file does not name
6 reactions and 4 genes.

reaction | equation | compartment | EC | gene rule | PMID
R03943_EXP_1: rxn02771 | N-Methyltyramine + S-Adenosylmethionine → H+, proton + Hordenine + Adenosylhomocysteine | chloroplast | - | ATN13_1G58150 | -
R01364: 4-fumarylacetoacetate fumarylhydrolase | 2 H+, proton + Acetoacetate + Fumarate → H2O, water + 4-Fumarylacetoacetate | chloroplast | - | - | -
R00713: succinate-semialdehyde:NAD+ oxidoreductase | H2O, water + Succinate semialdehyde + NAD+ → NADH + Succinate + H+, proton | chloroplast | - | - | -
R04304: 4-hydroxyphenylethanol:NAD+ oxidoreductase | NADH + H+, proton + 4-Hydroxyphenylacetaldehyde → 4-Hydroxyphenylethanol + NAD+ | chloroplast | - | ATN13_1G32680 | -
R03943_EXP_2: rxn02771 | N-Methyltyramine + S-Adenosylmethionine → H+, proton + Hordenine + Adenosylhomocysteine | chloroplast | - | ATN13_3G58400 | -
R03943_EXP_3: rxn02771 | N-Methyltyramine + S-Adenosylmethionine → H+, proton + Hordenine + Adenosylhomocysteine | chloroplast | - | ATN13_5G28580 | -